De Novo Triacylglycerol Biosynthesis TG(20:0/21:0/18:0) (SMP0026305, PW027180)

Organism: Homo sapiens
Category: Metabolite Pathway / Metabolic

Steps:
1. NADH + Dihydroxyacetone phosphate + Hydrogen Ion => NAD + Glycerol 3-phosphate; enzyme: Glycerol-3-phosphate dehydrogenase [NAD(+)], cytoplasmic (GPD1)
2. Eicosanoyl-CoA + Glycerol 3-phosphate => Coenzyme A + LPA(20:0/0:0); enzyme: Glycerol-3-phosphate acyltransferase 1, mitochondrial (GPAM)
3. LPA(20:0/0:0) + Heneicosanoyl-CoA => Coenzyme A + PA(20:0/21:0); enzyme: 1-acyl-sn-glycerol-3-phosphate acyltransferase alpha (AGPAT1)
4. Water + PA(20:0/21:0) => DG(20:0/21:0/0:0) + Phosphate; enzyme: Phosphatidate phosphatase LPIN1 (LPIN1)
5. Stearoyl-CoA + DG(20:0/21:0/0:0) => Coenzyme A + TG(20:0/21:0/18:0); enzyme: Diacylglycerol O-acyltransferase 1 (DGAT1)

Linked pathways:
Glycolysis via Dihydroxyacetone phosphate

Proteins:
Glycerol-3-phosphate acyltransferase 1, mitochondrial (GPAM, Q9HCL2); Glycerol-3-phosphate dehydrogenase [NAD(+)], cytoplasmic (GPD1, P21695); 1-acyl-sn-glycerol-3-phosphate acyltransferase alpha (AGPAT1, Q99943); Diacylglycerol O-acyltransferase 1 (DGAT1, O75907); Phosphatidate phosphatase LPIN1 (LPIN1, Q14693)

Metabolites:
Coenzyme A; DG(20:0/21:0/0:0); Dihydroxyacetone phosphate; Eicosanoyl-CoA; Glycerol 3-phosphate; Heneicosanoyl-CoA; Hydrogen Ion; LPA(20:0/0:0); NAD; NADH; PA(20:0/21:0); Phosphate; Stearoyl-CoA; TG(20:0/21:0/18:0); Water

Description:
A triglyceride (TG, triacylglycerol, TAG, or triacylglyceride) is an ester derived from glycerol and three fatty acids. Triglycerides are the main constituents of body fat in humans and other animals, as well as vegetable fat. They are also present in the blood to enable the bidirectional transference of adipose fat and blood glucose from the liver, and are a major component of human skin oils. (Wikipedia) De novo biosynthesis of triglycerides is also known as the phosphatidic acid pathway, and it is mainly associated with the liver and adipose tissue. All membrane-localized enzymes are coloured dark green in the image. First, dihydroxyacetone phosphate (or glycerone phosphate) from glycolysis is used by the cytosolic enzyme glycerol-3-phosphate dehydrogenase [NAD(+)] to synthesize sn-glycerol 3-phosphate. Second, the mitochondrial outer membrane enzyme glycerol-3-phosphate acyltransferase esterifies an acyl-group to the sn-1 position of sn-glycerol 3-phosphate to form 1-acyl-sn-glycerol 3-phosphate (lysophosphatidic acid or LPA). The next three steps are localized to the endoplasmic reticulum membrane. The enzyme 1-acyl-sn-glycerol-3-phosphate acyltransferase converts LPA into phosphatidic acid (1,2-diacyl-sn-glycerol 3-phosphate) by esterifying an acyl-group to the sn-2 position of the glycerol backbone. Next, magnesium-dependent phosphatidate phosphatase catalyzes the conversion of phosphatidic acid into diacylglycerol. Last, the enzyme diacylglycerol O-acyltransferase synthesizes triacylglycerol from diacylglycerol and a fatty acyl-CoA.

References:
PMID 18238778, PMID 21873652, PMID 16214399, PMID 8944226, PMID 24549054, PMID 7772607, PMID 14702039, PMID 17974005